One subsystem of Listeria_monocytogenes_4b_F2365 (opencobra/cobratoolbox), a genome-scale metabolic model of Listeria monocytogenes ATCC 19115: 164 reactions and 19 genes.

1. 14-methyl-hexa-decanoyl-ACP[acyl-carrier-protein] transferase
   14-methyl-hexa-decanoyl-ACP + CoA ⇌ acyl carrier protein + fa12coa,Anteiso-C17:0 CoA Anteisoheptadecanoyl-CoA  (cytosol)
   Genes: 265669.14.peg.1822

2. 2-methylbutanoyl-CoA[acyl-carrier-protein] transferase
   2-methylbutanoyl-CoA(4-) + acyl carrier protein ⇌ 2-methylbutanoyl-ACP,2-methylbutyryl-ACP + CoA  (cytosol)
   Genes: 265669.14.peg.1822

3. 12-methyl-tetra-decanoyl-ACP[acyl-carrier-protein] transferase
   12-methyl-tetra-decanoyl-ACP + CoA ⇌ acyl carrier protein + fa4coa,Anteiso-C15:0 CoA Anteisopentadecanoyl-CoA  (cytosol)
   Genes: 265669.14.peg.1822

4. 2-methylpropionyl-CoA[acyl-carrier-protein] transferase
   acyl carrier protein + isobutyryl-CoA(4-) ⇌ 2-methylpropionyl-ACP,isobutyryl-ACP + CoA  (cytosol)
   Genes: 265669.14.peg.1822

5. 14-methyl-pentadecanoyl-ACP[acyl-carrier-protein] transferase
   14-methyl-pentadecanoyl-ACP + CoA ⇌ acyl carrier protein + fa6coa,Iso-C16:0 CoA Isohexadecanoyl-CoA  (cytosol)
   Genes: 265669.14.peg.1822

6. 15-methyl-hexa-decanoyl-ACP[acyl-carrier-protein] transferase
   15-methyl-hexa-decanoyl-ACP + CoA ⇌ acyl carrier protein + fa11coa, Iso-C17:0 CoA Isoheptadecanoyl-CoA  (cytosol)
   Genes: 265669.14.peg.1822

7. 13-methyl-tetra-decanoyl-ACP[acyl-carrier-protein] transferase
   13-methyl-tetra-decanoyl-ACP + CoA ⇌ acyl carrier protein + fa3coa,Iso-C15:0 CoA Isopentadecanoyl-CoA  (cytosol)
   Genes: 265669.14.peg.1822

8. 12-methyl-tridecanoyl-ACP[acyl-carrier-protein] transferase
   12-methyl-tridecanoyl-ACP + CoA ⇌ acyl carrier protein + fa1coa,Iso-C14:0 CoA Isotetradecanoyl-CoA  (cytosol)
   Genes: 265669.14.peg.1822

9. 3-methylbutanoyl-CoA[acyl-carrier-protein] transferase
   acyl carrier protein + Isovaleryl-CoA ⇌ 3-methylbutanoyl-ACP,isovaleryl-ACP + CoA  (cytosol)
   Genes: 265669.14.peg.1822

10. hexadecanoyl-ACP[acyl-carrier-protein] transferase
   CoA + Palmitoyl-ACP (n-C16:0ACP) ⇌ acyl carrier protein + Palmitoyl-CoA (n-C16:0CoA)  (cytosol)
   Genes: 265669.14.peg.1822

11. stearyl-ACP[acyl-carrier-protein] transferase
   CoA + Octadecanoyl-ACP (n-C18:0ACP) ⇌ acyl carrier protein + Stearoyl-CoA (n-C18:0CoA)  (cytosol)
   Genes: 265669.14.peg.1822

12. tetradecanoyl-ACP[acyl-carrier-protein] transferase
   CoA + Myristoyl-ACP (n-C14:0ACP) ⇌ acyl carrier protein + Tetradecanoyl-CoA (n-C14:0CoA)  (cytosol)
   Genes: 265669.14.peg.1822

13. myristoyl-1-acylglycerol-3-phosphate O-acyltransferase
   1-tetradecanoyl-sn-glycerol 3-phosphate + Tetradecanoyl-CoA (n-C14:0CoA) → CoA + 1,2-ditetradecanoyl-sn-glycerol 3-phosphate  (cytosol)
   Genes: 265669.14.peg.1656

14. CDP-diacylglycerol synthetase (n-C14:0), EC 2.7.7.41
   CTP + H+ + 1,2-ditetradecanoyl-sn-glycerol 3-phosphate → CDP-1,2-ditetradecanoylglycerol + Diphosphate  (cytosol)
   Genes: 265669.14.peg.1326

15. Phosphatidylglycerol synthase (n-C14:0)
   CDP-1,2-ditetradecanoylglycerol + Glycerol 3-phosphate → CMP + H+ + Phosphatidylglycerophosphate (ditetradecanoyl, n-C14:0)  (cytosol)
   Genes: 265669.14.peg.1406

16. Phosphatidylserine syntase (n-C14:0)
   CDP-1,2-ditetradecanoylglycerol + L-serine → CMP + H+ + phosphatidylserine (ditetradecanoyl, n-C14:0)  (cytosol)

17. Phosphatidylserine decarboxylase (n-C14:0)
   H+ + phosphatidylserine (ditetradecanoyl, n-C14:0) → CO2 + phosphatidylethanolamine (ditetradecanoyl, n-C14:0)  (cytosol)

18. stearoyl-1-acylglycerol-3-phosphate O-acyltransferase
   1-octadecanoyl-sn-glycerol 3-phosphate + Stearoyl-CoA (n-C18:0CoA) → CoA + 1,2-dioctadecanoyl-sn-glycerol 3-phosphate  (cytosol)
   Genes: 265669.14.peg.1656

19. CDP-diacylglycerol synthetase (n-C18:0), EC 2.7.7.41
   CTP + H+ + 1,2-dioctadecanoyl-sn-glycerol 3-phosphate → CDP-1,2-dioctadecanoylglycerol + Diphosphate  (cytosol)
   Genes: 265669.14.peg.1326

20. Phosphatidylglycerol synthase (n-C18:0), EC 2.7.8.5
   CDP-1,2-dioctadecanoylglycerol + Glycerol 3-phosphate → CMP + H+ + Phosphatidylglycerophosphate (dioctadecanoyl, n-C18:0)  (cytosol)
   Genes: 265669.14.peg.1406

21. phosphatidylglycerol phosphate phosphatase (n-C18:0), EC 3.1.3.27
   H2O + Phosphatidylglycerophosphate (dioctadecanoyl, n-C18:0) → Phosphatidylglycerol (dioctadecanoyl, n-C18:0) + phosphate  (cytosol)

22. stearoyl-cardiolipin synthase
   2 Phosphatidylglycerol (dioctadecanoyl, n-C18:0) ⇌ cardiolipin (tetraoctadecanoyl, n-C18:0) + Glycerol  (cytosol)
   Genes: 265669.14.peg.2465 or 265669.14.peg.8

23. myristoyl-cardiolipin synthase
   2 Phosphatidylglycerol (ditetradecanoyl, n-C14:0) ⇌ cardiolipin (tetratetradecanoyl, n-C14:0) + Glycerol  (cytosol)
   Genes: 265669.14.peg.2465 or 265669.14.peg.8

24. palmitoyl-cardiolipin synthase
   2 Phosphatidylglycerol (dihexadecanoyl, n-C16:0) ⇌ cardiolipin (tetrahexadecanoyl, n-C16:0) + Glycerol  (cytosol)
   Genes: 265669.14.peg.2465 or 265669.14.peg.8

25. anteisopentadecanoyl-cardiolipin synthase
   2 Phosphatidylglycerol (12-methyl-tetradecanoyl, anteiso-C15) ⇌ cardiolipin (12-methyl-tetradecanoyl, anteiso-C15) + Glycerol  (cytosol)
   Genes: 265669.14.peg.2465 or 265669.14.peg.8

26. anteisoheptadecanoyl-cardiolipin synthase
   2 Phosphatidylglycerol (14-methyl-hexadecanoyl, anteiso-C17) ⇌ cardiolipin (14-methyl-hexadecanoyl, anteiso-C17) + Glycerol  (cytosol)
   Genes: 265669.14.peg.2465 or 265669.14.peg.8

27. isotetradecanoyl-cardiolipin synthase
   2 Phosphatidylglycerol (12-methyltridecanoyl, iso-C14) ⇌ cardiolipin (12-methyl-tridecanoyl, iso-C14) + Glycerol  (cytosol)
   Genes: 265669.14.peg.2465 or 265669.14.peg.8

28. isopentadecanoyl-cardiolipin synthase
   2 Phosphatidylglycerol (13-methyltetradecanoyl, iso-C15) ⇌ cardiolipin (13-methyl-tetradecanoyl, iso-C15) + Glycerol  (cytosol)
   Genes: 265669.14.peg.2465 or 265669.14.peg.8

29. isohexadecanoyl-cardiolipin synthase
   2 Phosphatidylglycerol (14-methylpentadecanoyl, iso-C16) ⇌ cardiolipin (14-methyl-pentadecanoyl, iso-C16) + Glycerol  (cytosol)
   Genes: 265669.14.peg.2465 or 265669.14.peg.8

30. isoheptadecanoyl-cardiolipin synthase
   2 Phosphatidylglycerol (15-methyl-hexadecanoyl, iso-C17) ⇌ cardiolipin (15-methyl-hexadecanoyl, iso-C17) + Glycerol  (cytosol)
   Genes: 265669.14.peg.2465 or 265669.14.peg.8

31. Glycerol dehydrogenase, EC 1.1.1.6
   Glycerol + NAD+ → glycerone + H+ + NADH  (cytosol)
   Genes: 265669.14.peg.1748

32. Glycerol Kinase, EC 2.7.1.30
   ATP + Glycerol → ADP + Glycerol 3-phosphate + H+  (cytosol)
   Genes: 265669.14.peg.1549

33. glycerol-3-phosphate acyltransferase (C12:0), EC 2.3.1.15
   Dodecanoyl-ACP (n-C12:0ACP) + Glycerol 3-phosphate → 1-acyl-sn-glycerol 3-phosphate(2-) + acyl carrier protein  (cytosol)
   Genes: 265669.14.peg.1294 and (265669.14.peg.1824 or 265669.14.peg.1823)

34. 1-tetradecanoyl-sn-glycerol 3-phosphate O-acyltransferase (n-C12:0), EC 2.3.1.51
   1-acyl-sn-glycerol 3-phosphate(2-) + Dodecanoyl-ACP (n-C12:0ACP) → acyl carrier protein + 1,2-didodecanoyl-sn-glycerol 3-phosphate  (cytosol)
   Genes: 265669.14.peg.1656

35. CDP-diacylglycerol synthetase (n-C12:0), EC 2.7.7.41
   CTP + H+ + 1,2-didodecanoyl-sn-glycerol 3-phosphate → CDP-1,2-didodecanoylglycerol + Diphosphate  (cytosol)
   Genes: 265669.14.peg.1326

36. Phosphatidylglycerol synthase (n-C12:0), EC 2.7.8.5
   CDP-1,2-didodecanoylglycerol + Glycerol 3-phosphate → CMP + H+ + Phosphatidylglycerophosphate (didodecanoyl, n-C12:0)  (cytosol)
   Genes: 265669.14.peg.1406

37. Phosphatidylserine syntase (n-C12:0), EC 2.7.8.8
   CDP-1,2-didodecanoylglycerol + L-serine → CMP + H+ + phosphatidylserine (didodecanoyl, n-C12:0)  (cytosol)

38. Phosphatidylserine decarboxylase (n-C12:0), EC 4.1.1.65
   H+ + phosphatidylserine (didodecanoyl, n-C12:0) → CO2 + phosphatidylethanolamine (didodecanoyl, n-C12:0)  (cytosol)

39. Lysophospholipase L1 (2-acylglycerophosphotidate, n-C12:0)
   1-acyl-sn-glycerol 3-phosphate(2-) + H2O → laurate + Glycerol 3-phosphate + H+  (cytosol)
   Genes: 265669.14.peg.1268

40. glycerol-3-phosphate acyltransferase (C14:0), EC 2.3.1.15
   Glycerol 3-phosphate + Myristoyl-ACP (n-C14:0ACP) → 1-tetradecanoyl-sn-glycerol 3-phosphate + acyl carrier protein  (cytosol)
   Genes: 265669.14.peg.1294 and (265669.14.peg.1824 or 265669.14.peg.1823)

41. 1-tetradecanoyl-sn-glycerol 3-phosphate O-acyltransferase (n-C14:0), EC 2.3.1.51
   1-tetradecanoyl-sn-glycerol 3-phosphate + Myristoyl-ACP (n-C14:0ACP) → acyl carrier protein + 1,2-ditetradecanoyl-sn-glycerol 3-phosphate  (cytosol)
   Genes: 265669.14.peg.1656

42. Lysophospholipase L1 (2-acylglycerophosphotidate, n-C14:0)
   1-tetradecanoyl-sn-glycerol 3-phosphate + H2O → Glycerol 3-phosphate + H+ + tetradecanoate (n-C14:0)  (cytosol)
   Genes: 265669.14.peg.1268

43. glycerol-3-phosphate acyltransferase (C14:1), EC 2.3.1.15
   Glycerol 3-phosphate + cis-tetradec-7-enoyl-[acyl-carrier protein] (n-C14:1) → 1-tetradec-7-enoyl-sn-glycerol 3-phosphate + acyl carrier protein  (cytosol)
   Genes: 265669.14.peg.1294 and (265669.14.peg.1824 or 265669.14.peg.1823)

44. 1-tetradec-7-enoyl-sn-glycerol 3-phosphate O-acyltransferase (n-C14:1), EC 2.3.1.51
   1-tetradec-7-enoyl-sn-glycerol 3-phosphate + cis-tetradec-7-enoyl-[acyl-carrier protein] (n-C14:1) → acyl carrier protein + 1,2-ditetradec-7-enoyl-sn-glycerol 3-phosphate  (cytosol)
   Genes: 265669.14.peg.1656

45. CDP-diacylglycerol synthetase (n-C14:1), EC 2.7.7.41
   CTP + H+ + 1,2-ditetradec-7-enoyl-sn-glycerol 3-phosphate → CDP-1,2-ditetradec-7-enoylglycerol + Diphosphate  (cytosol)
   Genes: 265669.14.peg.1326

46. Phosphatidylglycerol synthase (n-C14:1)
   CDP-1,2-ditetradec-7-enoylglycerol + Glycerol 3-phosphate → CMP + H+ + Phosphatidylglycerophosphate (ditetradec-7-enoyl, n-C14:1)  (cytosol)
   Genes: 265669.14.peg.1406

47. Lysophospholipase L1 (2-acylglycerophosphotidate, n-C14:1)
   1-tetradec-7-enoyl-sn-glycerol 3-phosphate + H2O → Glycerol 3-phosphate + H+ + tetradecenoate (n-C14:1)  (cytosol)
   Genes: 265669.14.peg.1268

48. glycerol-3-phosphate acyltransferase (C16:0), EC 2.3.1.15
   Glycerol 3-phosphate + Palmitoyl-ACP (n-C16:0ACP) → 1-hexadecanoyl-sn-glycerol 3-phosphate + acyl carrier protein  (cytosol)
   Genes: 265669.14.peg.1294 and (265669.14.peg.1824 or 265669.14.peg.1823)

49. palmitoyl-1-acylglycerol-3-phosphate O-acyltransferase
   1-hexadecanoyl-sn-glycerol 3-phosphate + Palmitoyl-CoA (n-C16:0CoA) → CoA + 1,2-dihexadecanoyl-sn-glycerol 3-phosphate  (cytosol)
   Genes: 265669.14.peg.1656

50. CDP-diacylglycerol synthetase (n-C16:0), EC 2.7.7.41
   CTP + H+ + 1,2-dihexadecanoyl-sn-glycerol 3-phosphate → CDP-1,2-dihexadecanoylglycerol + Diphosphate  (cytosol)
   Genes: 265669.14.peg.1326

51. Phosphatidylglycerol synthase (n-C16:0), EC 2.7.8.5
   CDP-1,2-dihexadecanoylglycerol + Glycerol 3-phosphate → CMP + H+ + Phosphatidylglycerophosphate (dihexadecanoyl, n-C16:0)  (cytosol)
   Genes: 265669.14.peg.1406

52. Phosphatidylserine syntase (n-C16:0), EC 2.7.8.8
   CDP-1,2-dihexadecanoylglycerol + L-serine → CMP + H+ + phosphatidylserine (dihexadecanoyl, n-C16:0)  (cytosol)

53. Phosphatidylserine decarboxylase (n-C16:0), EC 4.1.1.65
   H+ + phosphatidylserine (dihexadecanoyl, n-C16:0) → CO2 + phosphatidylethanolamine (dihexadecanoyl, n-C16:0)  (cytosol)

54. 1-hexadecanoyl-sn-glycerol 3-phosphate O-acyltransferase (n-C16:0), EC 2.3.1.51
   1-hexadecanoyl-sn-glycerol 3-phosphate + Palmitoyl-ACP (n-C16:0ACP) → acyl carrier protein + 1,2-dihexadecanoyl-sn-glycerol 3-phosphate  (cytosol)
   Genes: 265669.14.peg.1656

55. Lysophospholipase L1 (2-acylglycerophosphotidate, n-C16:0)
   1-hexadecanoyl-sn-glycerol 3-phosphate + H2O → Glycerol 3-phosphate + H+ + Hexadecanoate (n-C16:0)  (cytosol)
   Genes: 265669.14.peg.1268

56. glycerol-3-phosphate acyltransferase (C16:1), EC 2.3.1.15
   Glycerol 3-phosphate + cis-hexadec-9-enoyl-[acyl-carrier protein] (n-C16:1) → 1-hexadec-9-enoyl-sn-glycerol 3-phosphate + acyl carrier protein  (cytosol)
   Genes: 265669.14.peg.1294 and (265669.14.peg.1824 or 265669.14.peg.1823)

57. 1-hexadec-7-enoyl-sn-glycerol 3-phosphate O-acyltransferase (n-C16:1), EC 2.3.1.51
   1-hexadec-9-enoyl-sn-glycerol 3-phosphate + cis-hexadec-9-enoyl-[acyl-carrier protein] (n-C16:1) → acyl carrier protein + 1,2-dihexadec-9-enoyl-sn-glycerol 3-phosphate  (cytosol)
   Genes: 265669.14.peg.1656

58. CDP-diacylglycerol synthetase (n-C16:1), EC 2.7.7.41
   CTP + H+ + 1,2-dihexadec-9-enoyl-sn-glycerol 3-phosphate → CDP-1,2-dihexadec-9-enoylglycerol + Diphosphate  (cytosol)
   Genes: 265669.14.peg.1326

59. Phosphatidylglycerol synthase (n-C16:1), EC 2.7.8.5
   CDP-1,2-dihexadec-9-enoylglycerol + Glycerol 3-phosphate → CMP + H+ + Phosphatidylglycerophosphate (dihexadec-9-enoyl, n-C16:1)  (cytosol)
   Genes: 265669.14.peg.1406

60. Lysophospholipase L1 (2-acylglycerophosphotidate, n-C16:1)
   1-hexadec-9-enoyl-sn-glycerol 3-phosphate + H2O → Glycerol 3-phosphate + H+ + Hexadecenoate (n-C16:1)  (cytosol)
   Genes: 265669.14.peg.1268

61. glycerol-3-phosphate acyltransferase (C18:0), EC 2.3.1.15
   Glycerol 3-phosphate + Octadecanoyl-ACP (n-C18:0ACP) → 1-octadecanoyl-sn-glycerol 3-phosphate + acyl carrier protein  (cytosol)
   Genes: 265669.14.peg.1294 and (265669.14.peg.1824 or 265669.14.peg.1823)

62. 1-octadecanoyl-sn-glycerol 3-phosphate O-acyltransferase (n-C18:0), EC 2.3.1.51
   1-octadecanoyl-sn-glycerol 3-phosphate + Octadecanoyl-ACP (n-C18:0ACP) → acyl carrier protein + 1,2-dioctadecanoyl-sn-glycerol 3-phosphate  (cytosol)
   Genes: 265669.14.peg.1656

63. Phosphatidate phosphatase (n-C18:0)
   H2O + 1,2-dioctadecanoyl-sn-glycerol 3-phosphate → 1,2-Diacyl-sn-glycerol (dioctadecanoyl, n-C18:0) + phosphate  (cytosol)

64. diacylglycerol kinase (n-C18:0)
   1,2-Diacyl-sn-glycerol (dioctadecanoyl, n-C18:0) + ATP → ADP + H+ + 1,2-dioctadecanoyl-sn-glycerol 3-phosphate  (cytosol)
   Genes: 265669.14.peg.1474

65. Lysophospholipase L1 (2-acylglycerophosphotidate, n-C18:0)
   1-octadecanoyl-sn-glycerol 3-phosphate + H2O → Glycerol 3-phosphate + H+ + octadecanoate (n-C18:0)  (cytosol)
   Genes: 265669.14.peg.1268

66. glycerol-3-phosphate acyltransferase (C18:1), EC 2.3.1.15
   Glycerol 3-phosphate + cis-octadec-11-enoyl-[acyl-carrier protein] (n-C18:1) → 1-octadec-11-enoyl-sn-glycerol 3-phosphate + acyl carrier protein  (cytosol)
   Genes: 265669.14.peg.1294 and (265669.14.peg.1824 or 265669.14.peg.1823)

67. 1-octadec-7-enoyl-sn-glycerol 3-phosphate O-acyltransferase (n-C18:1), EC 2.3.1.51
   1-octadec-11-enoyl-sn-glycerol 3-phosphate + cis-octadec-11-enoyl-[acyl-carrier protein] (n-C18:1) → acyl carrier protein + 1,2-dioctadec-11-enoyl-sn-glycerol 3-phosphate  (cytosol)
   Genes: 265669.14.peg.1656

68. CDP-diacylglycerol synthetase (n-C18:1), EC 2.7.7.41
   CTP + H+ + 1,2-dioctadec-11-enoyl-sn-glycerol 3-phosphate → CDP-1,2-dioctadec-11-enoylglycerol + Diphosphate  (cytosol)
   Genes: 265669.14.peg.1326

69. Phosphatidylglycerol synthase (n-C18:1), EC 2.7.8.5
   CDP-1,2-dioctadec-11-enoylglycerol + Glycerol 3-phosphate → CMP + H+ + Phosphatidylglycerophosphate (dioctadec-11-enoyl, n-C18:1)  (cytosol)
   Genes: 265669.14.peg.1406

70. Lysophospholipase L1 (2-acylglycerophosphotidate, n-C18:1)
   1-octadec-11-enoyl-sn-glycerol 3-phosphate + H2O → Glycerol 3-phosphate + H+ + octadecenoate (n-C18:1)  (cytosol)
   Genes: 265669.14.peg.1268

71. anteisopentadecanoyl-glycerol-3-phosphate O-acyltransferase
   fa4coa,Anteiso-C15:0 CoA Anteisopentadecanoyl-CoA + Glycerol 3-phosphate + H+ → 1-anteisopentadecanoyl-sn-glycerol 3-phosphate (12-methyl-tetradecanoyl, anteiso-C15) + CoA  (cytosol)
   Genes: 265669.14.peg.1294 and (265669.14.peg.1824 or 265669.14.peg.1823)

72. anteisopentadecanoyl-1-acylglycerol-3-phosphate O-acyltransferase
   1-anteisopentadecanoyl-sn-glycerol 3-phosphate (12-methyl-tetradecanoyl, anteiso-C15) + fa4coa,Anteiso-C15:0 CoA Anteisopentadecanoyl-CoA → CoA + H+ + 1,2-dianteisopentadecanoyl-sn-glycerol 3-phosphate (12-methyl-tetradecanoyl, anteiso-C15)  (cytosol)
   Genes: 265669.14.peg.1656

73. anteisopentadecanoyl-phosphatidate cytidylyltransferase
   CTP + H+ + 1,2-dianteisopentadecanoyl-sn-glycerol 3-phosphate (12-methyl-tetradecanoyl, anteiso-C15) → CDP-1,2-dianteisopentadecanoylglycerol (12-methyl-tetradecanoyl, anteiso-C15) + Diphosphate  (cytosol)
   Genes: 265669.14.peg.1326

74. anteisopentadecanoyl-CDPdiacylglycerolsn-glycerol-3-phosphate 3-phosphatidyltransferase
   CDP-1,2-dianteisopentadecanoylglycerol (12-methyl-tetradecanoyl, anteiso-C15) + Glycerol 3-phosphate → CMP + H+ + Phosphatidylglycerophosphate (12-methyl-tetradecanoyl, anteiso-C15)  (cytosol)
   Genes: 265669.14.peg.1406

75. anteisoheptadecanoyl-glycerol-3-phosphate O-acyltransferase
   fa12coa,Anteiso-C17:0 CoA Anteisoheptadecanoyl-CoA + Glycerol 3-phosphate → 1-anteisoheptadecanoyl-sn-glycerol 3-phosphate (14-methyl-hexadecanoyl, anteiso-C17) + CoA  (cytosol)
   Genes: 265669.14.peg.1294 and (265669.14.peg.1824 or 265669.14.peg.1823)

76. anteisoheptadecanoyl-1-acylglycerol-3-phosphate O-acyltransferase
   1-anteisoheptadecanoyl-sn-glycerol 3-phosphate (14-methyl-hexadecanoyl, anteiso-C17) + fa12coa,Anteiso-C17:0 CoA Anteisoheptadecanoyl-CoA → CoA + 1,2-dianteisoheptadecanoyl-sn-glycerol 3-phosphate (14-methyl-hexadecanoyl, anteiso-C17)  (cytosol)
   Genes: 265669.14.peg.1656

77. anteisoheptadecanoyl-phosphatidate cytidylyltransferase
   CTP + H+ + 1,2-dianteisoheptadecanoyl-sn-glycerol 3-phosphate (14-methyl-hexadecanoyl, anteiso-C17) → CDP-1,2-dianteisoheptadecanoylglycerol (14-methyl-hexadecanoyl, anteiso-C17) + Diphosphate  (cytosol)
   Genes: 265669.14.peg.1326

78. anteisoheptadecanoyl-CDPdiacylglycerolsn-glycerol-3-phosphate 3-phosphatidyltransferase
   CDP-1,2-dianteisoheptadecanoylglycerol (14-methyl-hexadecanoyl, anteiso-C17) + Glycerol 3-phosphate → CMP + H+ + Phosphatidylglycerophosphate (14-methyl-hexadecanoyl, anteiso-C17)  (cytosol)
   Genes: 265669.14.peg.1406

79. anteisoheptadecanoyl-Phosphatidylglycerophosphate phosphohydrolase
   H2O + Phosphatidylglycerophosphate (14-methyl-hexadecanoyl, anteiso-C17) → Phosphatidylglycerol (14-methyl-hexadecanoyl, anteiso-C17) + phosphate  (cytosol)

80. anteisoheptadecanoyl-CDPdiacylglycerol-serine O-phosphatidyltransferase
   CDP-1,2-dianteisoheptadecanoylglycerol (14-methyl-hexadecanoyl, anteiso-C17) + L-serine → CMP + H+ + Phosphatidylserine (14-methyl-hexadecanoyl, anteiso-C17)  (cytosol)

81. anteisoheptadecanoyl-phosphatidylserine decarboxylase
   H+ + Phosphatidylserine (14-methyl-hexadecanoyl, anteiso-C17) → CO2 + Phosphatidylethanolamine (14-methyl-hexadecanoyl, anteiso-C17)  (cytosol)

82. anteisoheptadecanoyl-phosphatidic acid phosphatase
   H2O + 1,2-dianteisoheptadecanoyl-sn-glycerol 3-phosphate (14-methyl-hexadecanoyl, anteiso-C17) → 1,2-Dianteisoheptadecanoyl-sn-glycerol + phosphate  (cytosol)

83. anteisoheptadecanoyl-UDP-glucosyltransferase (monoglucosyl)
   1,2-Dianteisoheptadecanoyl-sn-glycerol + UDPglucose ⇌ H+ + Monoglucosyl-1,2 dianteisoheptadecanoylglycerol + UDP  (cytosol)

84. anteisoheptadecanoyl-UDP-glucosyltransferase (diglucosyl)
   Monoglucosyl-1,2 dianteisoheptadecanoylglycerol + UDPglucose ⇌ Diglucosyl-1,2 dianteisoheptadecanoylglycerol + H+ + UDP  (cytosol)

85. anteisoheptadecanoyl-Diacylglycerol kinase
   1,2-Dianteisoheptadecanoyl-sn-glycerol + ATP → ADP + H+ + 1,2-dianteisoheptadecanoyl-sn-glycerol 3-phosphate (14-methyl-hexadecanoyl, anteiso-C17)  (cytosol)
   Genes: 265669.14.peg.1474

86. isotetradecanoyl-glycerol-3-phosphate O-acyltransferase
   Glycerol 3-phosphate + H+ + fa1coa,Iso-C14:0 CoA Isotetradecanoyl-CoA → 1-isotetradecanoyl-sn-glycerol 3-phosphate (12-methyl-tridecanoyl, iso-C14) + CoA  (cytosol)
   Genes: 265669.14.peg.1294 and (265669.14.peg.1824 or 265669.14.peg.1823)

87. isotetradecanoyl-1-acylglycerol-3-phosphate O-acyltransferase
   1-isotetradecanoyl-sn-glycerol 3-phosphate (12-methyl-tridecanoyl, iso-C14) + fa1coa,Iso-C14:0 CoA Isotetradecanoyl-CoA → CoA + H+ + 1,2-diisotetradecanoyl-sn-glycerol 3-phosphate (12-methyl-tridecanoyl, iso-C14)  (cytosol)
   Genes: 265669.14.peg.1656

88. isotetradecanoyl-phosphatidate cytidylyltransferase
   CTP + H+ + 1,2-diisotetradecanoyl-sn-glycerol 3-phosphate (12-methyl-tridecanoyl, iso-C14) → CDP-1,2-diisotetradecanoylglycerol (12-methyl-tridecanoyl, iso-C14) + Diphosphate  (cytosol)
   Genes: 265669.14.peg.1326

89. isotetradecanoyl-CDPdiacylglycerolsn-glycerol-3-phosphate 3-phosphatidyltransferase
   CDP-1,2-diisotetradecanoylglycerol (12-methyl-tridecanoyl, iso-C14) + Glycerol 3-phosphate → CMP + H+ + Phosphatidylglycerophosphate (12-methyltridecanoyl, iso-C14)  (cytosol)
   Genes: 265669.14.peg.1406

90. isopentadecanoyl-glycerol-3-phosphate O-acyltransferase
   Glycerol 3-phosphate + H+ + fa3coa,Iso-C15:0 CoA Isopentadecanoyl-CoA → 1-isopentadecanoyl-sn-glycerol 3-phosphate (13-methyl-tetradecanoyl, iso-C15) + CoA  (cytosol)
   Genes: 265669.14.peg.1294 and (265669.14.peg.1824 or 265669.14.peg.1823)

91. isopentadecanoyl-1-acylglycerol-3-phosphate O-acyltransferase
   1-isopentadecanoyl-sn-glycerol 3-phosphate (13-methyl-tetradecanoyl, iso-C15) + fa3coa,Iso-C15:0 CoA Isopentadecanoyl-CoA → CoA + H+ + 1,2-diisopentadecanoyl-sn-glycerol 3-phosphate (13-methyl-tetradecanoyl, iso-C15)  (cytosol)
   Genes: 265669.14.peg.1656

92. isopentadecanoyl-phosphatidate cytidylyltransferase
   CTP + H+ + 1,2-diisopentadecanoyl-sn-glycerol 3-phosphate (13-methyl-tetradecanoyl, iso-C15) → CDP-1,2-diisopentadecanoylglycerol (13-methyl-tetradecanoyl, iso-C15) + Diphosphate  (cytosol)
   Genes: 265669.14.peg.1326

93. isopentadecanoyl-CDPdiacylglycerolsn-glycerol-3-phosphate 3-phosphatidyltransferase
   CDP-1,2-diisopentadecanoylglycerol (13-methyl-tetradecanoyl, iso-C15) + Glycerol 3-phosphate → CMP + H+ + Phosphatidylglycerophosphate (13-methyltetradecanoyl, iso-C15)  (cytosol)
   Genes: 265669.14.peg.1406

94. isohexadecanoyl-glycerol-3-phosphate O-acyltransferase
   Glycerol 3-phosphate + H+ + fa6coa,Iso-C16:0 CoA Isohexadecanoyl-CoA → 1-isohexadecanoyl-sn-glycerol 3-phosphate (14-methyl-pentadecanoyl, iso-C16) + CoA  (cytosol)
   Genes: 265669.14.peg.1294 and (265669.14.peg.1824 or 265669.14.peg.1823)

95. isohexadecanoyl-1-acylglycerol-3-phosphate O-acyltransferase
   1-isohexadecanoyl-sn-glycerol 3-phosphate (14-methyl-pentadecanoyl, iso-C16) + fa6coa,Iso-C16:0 CoA Isohexadecanoyl-CoA → CoA + H+ + 1,2-diisohexadecanoyl-sn-glycerol 3-phosphate (14-methyl-pentadecanoyl, iso-C16)  (cytosol)
   Genes: 265669.14.peg.1656

96. isohexadecanoyl-phosphatidate cytidylyltransferase
   CTP + H+ + 1,2-diisohexadecanoyl-sn-glycerol 3-phosphate (14-methyl-pentadecanoyl, iso-C16) → CDP-1,2-diisohexadecanoylglycerol (14-methyl-pentadecanoyl, iso-C16) + Diphosphate  (cytosol)
   Genes: 265669.14.peg.1326

97. isohexadecanoyl-CDPdiacylglycerolsn-glycerol-3-phosphate 3-phosphatidyltransferase
   CDP-1,2-diisohexadecanoylglycerol (14-methyl-pentadecanoyl, iso-C16) + Glycerol 3-phosphate → CMP + H+ + Phosphatidylglycerophosphate (14-methylpentadecanoyl, iso-C16)  (cytosol)
   Genes: 265669.14.peg.1406

98. isoheptadecanoyl-glycerol-3-phosphate O-acyltransferase
   Glycerol 3-phosphate + fa11coa, Iso-C17:0 CoA Isoheptadecanoyl-CoA → 1-isoheptadecanoyl-sn-glycerol 3-phosphate (15-methyl-hexadecanoyl, iso-C17) + CoA  (cytosol)
   Genes: 265669.14.peg.1294 and (265669.14.peg.1824 or 265669.14.peg.1823)

99. isoheptadecanoyl-1-acylglycerol-3-phosphate O-acyltransferase
   1-isoheptadecanoyl-sn-glycerol 3-phosphate (15-methyl-hexadecanoyl, iso-C17) + fa11coa, Iso-C17:0 CoA Isoheptadecanoyl-CoA → CoA + 1,2-diisoheptadecanoyl-sn-glycerol 3-phosphate (15-methyl-hexadecanoyl, iso-C17)  (cytosol)
   Genes: 265669.14.peg.1656

100. isoheptadecanoyl-phosphatidate cytidylyltransferase
   CTP + H+ + 1,2-diisoheptadecanoyl-sn-glycerol 3-phosphate (15-methyl-hexadecanoyl, iso-C17) → CDP-1,2-diisoheptadecanoylglycerol (15-methyl-hexadecanoyl, iso-C17) + Diphosphate  (cytosol)
   Genes: 265669.14.peg.1326

101. isoheptadecanoyl-CDPdiacylglycerolsn-glycerol-3-phosphate 3-phosphatidyltransferase
   CDP-1,2-diisoheptadecanoylglycerol (15-methyl-hexadecanoyl, iso-C17) + Glycerol 3-phosphate → CMP + H+ + Phosphatidylglycerophosphate (15-methyl-hexadecanoyl, iso-C17)  (cytosol)
   Genes: 265669.14.peg.1406

102. isoheptadecanoyl-Phosphatidylglycerophosphate phosphohydrolase
   H2O + Phosphatidylglycerophosphate (15-methyl-hexadecanoyl, iso-C17) → Phosphatidylglycerol (15-methyl-hexadecanoyl, iso-C17) + phosphate  (cytosol)

103. isoheptadecanoyl-CDPdiacylglycerol-serine O-phosphatidyltransferase
   CDP-1,2-diisoheptadecanoylglycerol (15-methyl-hexadecanoyl, iso-C17) + L-serine → CMP + H+ + Phosphatidylserine (15-methyl-hexadecanoyl, iso-C17)  (cytosol)

104. isoheptadecanoyl-phosphatidylserine decarboxylase
   H+ + Phosphatidylserine (15-methyl-hexadecanoyl, iso-C17) → CO2 + Phosphatidylethanolamine (15-methyl-hexadecanoyl, iso-C17)  (cytosol)

105. isoheptadecanoyl-phosphatidic acid phosphatase
   H2O + 1,2-diisoheptadecanoyl-sn-glycerol 3-phosphate (15-methyl-hexadecanoyl, iso-C17) → 1,2-Diisoheptadecanoyl-sn-glycerol + phosphate  (cytosol)

106. isoheptadecanoyl-Diacylglycerol kinase
   1,2-Diisoheptadecanoyl-sn-glycerol + ATP → ADP + H+ + 1,2-diisoheptadecanoyl-sn-glycerol 3-phosphate (15-methyl-hexadecanoyl, iso-C17)  (cytosol)
   Genes: 265669.14.peg.1474

107. glycerol-3-phosphate cytidylyltransferase, EC 2.7.7.39
   CTP + Glycerol 3-phosphate + H+ → CDPglycerol + Diphosphate  (cytosol)
   Genes: 265669.14.peg.1103

108. Glycerol-3-Phosphate Dehydrogenase (NAD), EC 1.1.1.8, 1.1.1.94
   Glycerol 3-phosphate + NAD+ ⇌ Dihydroxyacetone phosphate + H+ + NADH  (cytosol)
   Genes: 265669.14.peg.1950

109. glycerol-3-phosphate dehydrogenase (NADP), EC 1.1.1.94
   Glycerol 3-phosphate + NADP+ ⇌ Dihydroxyacetone phosphate + H+ + NADPH  (cytosol)
   Genes: 265669.14.peg.1950

110. glycerol 3 phosphate dehydrogenase FAD
   FAD + Glycerol 3-phosphate ⇌ Dihydroxyacetone phosphate + FADH2  (cytosol)
   Genes: 265669.14.peg.1303

111. glycerol-3-phosphate dehydrogenase (ubiquinone-8)
   Glycerol 3-phosphate + Ubiquinone-8 → Dihydroxyacetone phosphate + Ubiquinol-8  (cytosol)
   Genes: 265669.14.peg.1303

112. glycerol-3-phosphate dehydrogenase (menaquinone-8)
   Glycerol 3-phosphate + Menaquinone 8 → Dihydroxyacetone phosphate + Menaquinol 8  (cytosol)
   Genes: 265669.14.peg.1303

113. glycerol-3-phosphate dehydrogenase (demethylmenaquinone-8), EC 1.1.99.5
   2-Demethylmenaquinone 8 + Glycerol 3-phosphate → 2-Demethylmenaquinol 8 + Dihydroxyacetone phosphate  (cytosol)
   Genes: 265669.14.peg.1303

114. Phosphatidylserine syntase (n-C18:0), EC 2.7.8.8
   CDP-1,2-dioctadecanoylglycerol + L-serine → CMP + H+ + phosphatidylserine (dioctadecanoyl, n-C18:0)  (cytosol)

115. Phosphatidylserine decarboxylase (n-C18:0), EC 4.1.1.65
   H+ + phosphatidylserine (dioctadecanoyl, n-C18:0) → CO2 + phosphatidylethanolamine (dioctadecanoyl, n-C18:0)  (cytosol)

116. apolipoprotein N acyl transferase
   Acetyl-CoA + H2O + 2,3,4,5-Tetrahydrodipicolinate ⇌ N Acetyl L 2 amino 6 oxopimelate + CoA  (cytosol)
   Genes: 265669.14.peg.1028

117. diacylglycerol kinase (n-C12:0)
   1,2-Diacyl-sn-glycerol (didodecanoyl, n-C12:0) + ATP → ADP + H+ + 1,2-didodecanoyl-sn-glycerol 3-phosphate  (cytosol)
   Genes: 265669.14.peg.1474

118. diacylglycerol kinase (n-C14:0)
   1,2-Diacyl-sn-glycerol (ditetradecanoyl, n-C14:0) + ATP → ADP + H+ + 1,2-ditetradecanoyl-sn-glycerol 3-phosphate  (cytosol)
   Genes: 265669.14.peg.1474

119. diacylglycerol kinase (n-C14:1)
   1,2-Diacyl-sn-glycerol (ditetradec-7-enoyl, n-C14:1) + ATP → ADP + H+ + 1,2-ditetradec-7-enoyl-sn-glycerol 3-phosphate  (cytosol)
   Genes: 265669.14.peg.1474

120. diacylglycerol kinase (n-C16:0), EC 2.7.1.107
   1,2-Diacyl-sn-glycerol (dihexadecanoyl, n-C16:0) + ATP → ADP + H+ + 1,2-dihexadecanoyl-sn-glycerol 3-phosphate  (cytosol)
   Genes: 265669.14.peg.1474

121. diacylglycerol kinase (n-C16:1)
   1,2-Diacyl-sn-glycerol (dihexadec-9-enoyl, n-C16:1) + ATP → ADP + H+ + 1,2-dihexadec-9-enoyl-sn-glycerol 3-phosphate  (cytosol)
   Genes: 265669.14.peg.1474

122. diacylglycerol kinase (n-C18:1)
   1,2-Diacyl-sn-glycerol (dioctadec-11-enoyl, n-C18:1) + ATP → ADP + H+ + 1,2-dioctadec-11-enoyl-sn-glycerol 3-phosphate  (cytosol)
   Genes: 265669.14.peg.1474

123. Glycerophosphodiester Phosphodiesterase (Glycerophosphocholine), EC 3.1.4.2, 3.1.4.46
   sn-Glycero-3-phosphocholine + H2O → Choline + Glycerol 3-phosphate + H+  (cytosol)
   Genes: 265669.14.peg.1302 or 265669.14.peg.640

124. anteisopentadecanoyl-Diacylglycerol kinase
   1,2-Dianteisopentadecanoyl-sn-glycerol + ATP → ADP + H+ + 1,2-dianteisopentadecanoyl-sn-glycerol 3-phosphate (12-methyl-tetradecanoyl, anteiso-C15)  (cytosol)
   Genes: 265669.14.peg.1474

125. isohexadecanoyl-Diacylglycerol kinase
   1,2-Diisohexadecanoyl-sn-glycerol + ATP → ADP + H+ + 1,2-diisohexadecanoyl-sn-glycerol 3-phosphate (14-methyl-pentadecanoyl, iso-C16)  (cytosol)
   Genes: 265669.14.peg.1474

126. isopentadecanoyl-Diacylglycerol kinase
   1,2-Diisopentadecanoyl-sn-glycerol + ATP → ADP + H+ + 1,2-diisopentadecanoyl-sn-glycerol 3-phosphate (13-methyl-tetradecanoyl, iso-C15)  (cytosol)
   Genes: 265669.14.peg.1474

127. isotetradecanoyl-Diacylglycerol kinase
   1,2-Diisotetradecanoyl-sn-glycerol + ATP → ADP + H+ + 1,2-diisotetradecanoyl-sn-glycerol 3-phosphate (12-methyl-tridecanoyl, iso-C14)  (cytosol)
   Genes: 265669.14.peg.1474

128. Lysophospholipase L1 (2-acylglycerophosphoethanolamine, n-C12:0)
   1-Acyl-sn-glycero-3-phosphoethanolamine (n-C12:0) + H2O → laurate + sn-Glycero-3-phosphoethanolamine + H+  (cytosol)
   Genes: 265669.14.peg.1268

129. Glycerophosphodiester phosphodiesterase (Glycerophosphoethanolamine), EC 3.1.4.2, 3.1.4.46
   sn-Glycero-3-phosphoethanolamine + H2O → Ethanolamine + Glycerol 3-phosphate + H+  (cytosol)
   Genes: 265669.14.peg.1302 or 265669.14.peg.640

130. Lysophospholipase L1 (2-acylglycerophosphoethanolamine, n-C14:0)
   1-Acyl-sn-glycero-3-phosphoethanolamine (n-C14:0) + H2O → sn-Glycero-3-phosphoethanolamine + H+ + tetradecanoate (n-C14:0)  (cytosol)
   Genes: 265669.14.peg.1268

131. Lysophospholipase L1 (2-acylglycerophosphoethanolamine, n-C14:1)
   1-Acyl-sn-glycero-3-phosphoethanolamine (n-C14:1) + H2O → sn-Glycero-3-phosphoethanolamine + H+ + tetradecenoate (n-C14:1)  (cytosol)
   Genes: 265669.14.peg.1268

132. Lysophospholipase L1 (2-acylglycerophosphoethanolamine, n-C16:0)
   1-Acyl-sn-glycero-3-phosphoethanolamine (n-C16:0) + H2O → sn-Glycero-3-phosphoethanolamine + H+ + Hexadecanoate (n-C16:0)  (cytosol)
   Genes: 265669.14.peg.1268

133. Lysophospholipase L1 (2-acylglycerophosphoethanolamine, n-C16:1)
   1-Acyl-sn-glycero-3-phosphoethanolamine (n-C16:1) + H2O → sn-Glycero-3-phosphoethanolamine + H+ + Hexadecenoate (n-C16:1)  (cytosol)
   Genes: 265669.14.peg.1268

134. Lysophospholipase L1 (2-acylglycerophosphoethanolamine, n-C18:0)
   1-Acyl-sn-glycero-3-phosphoethanolamine (n-C18:0) + H2O → sn-Glycero-3-phosphoethanolamine + H+ + octadecanoate (n-C18:0)  (cytosol)
   Genes: 265669.14.peg.1268

135. Lysophospholipase L1 (2-acylglycerophosphoethanolamine, n-C18:1)
   1-Acyl-sn-glycero-3-phosphoethanolamine (n-C18:1) + H2O → sn-Glycero-3-phosphoethanolamine + H+ + octadecenoate (n-C18:1)  (cytosol)
   Genes: 265669.14.peg.1268

136. Lysophospholipase L1 (2-acylglycerophosphoglycerol, n-C12:0)
   1-Acyl-sn-glycero-3-phosphoglycerol (n-C12:0) + H2O → laurate + Glycerophosphoglycerol + H+  (cytosol)
   Genes: 265669.14.peg.1268

137. Glycerophosphodiester phosphodiesterase (Glycerophosphoglycerol), EC 3.1.4.46
   Glycerophosphoglycerol + H2O → Glycerol 3-phosphate + Glycerol + H+  (cytosol)
   Genes: 265669.14.peg.1302 or 265669.14.peg.640

138. Lysophospholipase L1 (2-acylglycerophosphoglycerol, n-C14:0)
   1-Acyl-sn-glycero-3-phosphoglycerol (n-C14:0) + H2O → Glycerophosphoglycerol + H+ + tetradecanoate (n-C14:0)  (cytosol)
   Genes: 265669.14.peg.1268

139. Lysophospholipase L1 (2-acylglycerophosphoglycerol, n-C14:1)
   1-Acyl-sn-glycero-3-phosphoglycerol (n-C14:1) + H2O → Glycerophosphoglycerol + H+ + tetradecenoate (n-C14:1)  (cytosol)
   Genes: 265669.14.peg.1268

140. Lysophospholipase L1 (2-acylglycerophosphoglycerol, n-C16:0)
   1-Acyl-sn-glycero-3-phosphoglycerol (n-C16:0) + H2O → Glycerophosphoglycerol + H+ + Hexadecanoate (n-C16:0)  (cytosol)
   Genes: 265669.14.peg.1268

141. Lysophospholipase L1 (2-acylglycerophosphoglycerol, n-C16:1)
   1-Acyl-sn-glycero-3-phosphoglycerol (n-C16:1) + H2O → Glycerophosphoglycerol + H+ + Hexadecenoate (n-C16:1)  (cytosol)
   Genes: 265669.14.peg.1268

142. Lysophospholipase L1 (2-acylglycerophosphoglycerol, n-C18:0)
   1-Acyl-sn-glycero-3-phosphoglycerol (n-C18:0) + H2O → Glycerophosphoglycerol + H+ + octadecanoate (n-C18:0)  (cytosol)
   Genes: 265669.14.peg.1268

143. Lysophospholipase L1 (2-acylglycerophosphoglycerol, n-C18:1)
   1-Acyl-sn-glycero-3-phosphoglycerol (n-C18:1) + H2O → Glycerophosphoglycerol + H+ + octadecenoate (n-C18:1)  (cytosol)
   Genes: 265669.14.peg.1268

144. Lysophospholipase L2 (2-acylglycerophosphotidate, n-C12:0), EC 3.1.1.5
   2-dodecanoyl-sn-glycerol 3-phosphate + H2O → laurate + Glycerol 3-phosphate + 2 H+  (cytosol)
   Genes: 265669.14.peg.1268

145. Lysophospholipase L2 (2-acylglycerophosphotidate, n-C14:0), EC 3.1.1.5
   2-tetradecanoyl-sn-glycerol 3-phosphate + H2O → Glycerol 3-phosphate + 2 H+ + tetradecanoate (n-C14:0)  (cytosol)
   Genes: 265669.14.peg.1268

146. Lysophospholipase L2 (2-acylglycerophosphotidate, n-C14:1), EC 3.1.1.5
   2-tetradec-7-enoyl-sn-glycerol 3-phosphate + H2O → Glycerol 3-phosphate + 2 H+ + tetradecenoate (n-C14:1)  (cytosol)
   Genes: 265669.14.peg.1268

147. Lysophospholipase L2 (2-acylglycerophosphotidate, n-C16:0), EC 3.1.1.5
   2-hexadecanoyl-sn-glycerol 3-phosphate + H2O → Glycerol 3-phosphate + 2 H+ + Hexadecanoate (n-C16:0)  (cytosol)
   Genes: 265669.14.peg.1268

148. Lysophospholipase L2 (2-acylglycerophosphotidate, n-C16:1)
   2-hexadec-9-enoyl-sn-glycerol 3-phosphate + H2O → Glycerol 3-phosphate + 2 H+ + Hexadecenoate (n-C16:1)  (cytosol)
   Genes: 265669.14.peg.1268

149. Lysophospholipase L2 (2-acylglycerophosphotidate, n-C18:0), EC 3.1.1.5
   2-octadecanoyl-sn-glycerol 3-phosphate + H2O → Glycerol 3-phosphate + 2 H+ + octadecanoate (n-C18:0)  (cytosol)
   Genes: 265669.14.peg.1268

150. Lysophospholipase L2 (2-acylglycerophosphotidate, n-C18:1)
   2-octadec-11-enoyl-sn-glycerol 3-phosphate + H2O → Glycerol 3-phosphate + 2 H+ + octadecenoate (n-C18:1)  (cytosol)
   Genes: 265669.14.peg.1268

151. Lysophospholipase L2 (2-acylglycerophosphoethanolamine, n-C12:0)
   2-Acyl-sn-glycero-3-phosphoethanolamine (n-C12:0) + H2O → laurate + sn-Glycero-3-phosphoethanolamine + H+  (cytosol)
   Genes: 265669.14.peg.1268

152. Lysophospholipase L2 (2-acylglycerophosphoethanolamine, n-C14:0)
   2-Acyl-sn-glycero-3-phosphoethanolamine (n-C14:0) + H2O → sn-Glycero-3-phosphoethanolamine + H+ + tetradecanoate (n-C14:0)  (cytosol)
   Genes: 265669.14.peg.1268

153. Lysophospholipase L2 (2-acylglycerophosphoethanolamine, n-C14:1)
   2-Acyl-sn-glycero-3-phosphoethanolamine (n-C14:1) + H2O → sn-Glycero-3-phosphoethanolamine + H+ + tetradecenoate (n-C14:1)  (cytosol)
   Genes: 265669.14.peg.1268

154. Lysophospholipase L2 (2-acylglycerophosphoethanolamine, n-C16:0), EC 3.1.1.5
   2-Acyl-sn-glycero-3-phosphoethanolamine (n-C16:0) + H2O → sn-Glycero-3-phosphoethanolamine + H+ + Hexadecanoate (n-C16:0)  (cytosol)
   Genes: 265669.14.peg.1268

155. Lysophospholipase L2 (2-acylglycerophosphoethanolamine, n-C16:1)
   2-Acyl-sn-glycero-3-phosphoethanolamine (n-C16:1) + H2O → sn-Glycero-3-phosphoethanolamine + H+ + Hexadecenoate (n-C16:1)  (cytosol)
   Genes: 265669.14.peg.1268

156. Lysophospholipase L2 (2-acylglycerophosphoethanolamine, n-C18:0), EC 3.1.1.5
   2-Acyl-sn-glycero-3-phosphoethanolamine (n-C18:0) + H2O → sn-Glycero-3-phosphoethanolamine + H+ + octadecanoate (n-C18:0)  (cytosol)
   Genes: 265669.14.peg.1268

157. Lysophospholipase L2 (2-acylglycerophosphoethanolamine, n-C18:1)
   2-Acyl-sn-glycero-3-phosphoethanolamine (n-C18:1) + H2O → sn-Glycero-3-phosphoethanolamine + H+ + octadecenoate (n-C18:1)  (cytosol)
   Genes: 265669.14.peg.1268

158. Lysophospholipase L2 (2-acylglycerophosphoglycerol, n-C12:0)
   2-Acyl-sn-glycero-3-phosphoglycerol (n-C12:0) + H2O → laurate + Glycerophosphoglycerol + H+  (cytosol)
   Genes: 265669.14.peg.1268

159. Lysophospholipase L2 (2-acylglycerophosphoglycerol, n-C14:0)
   2-Acyl-sn-glycero-3-phosphoglycerol (n-C14:0) + H2O → Glycerophosphoglycerol + H+ + tetradecanoate (n-C14:0)  (cytosol)
   Genes: 265669.14.peg.1268

160. Lysophospholipase L2 (2-acylglycerophosphoglycerol, n-C14:1)
   2-Acyl-sn-glycero-3-phosphoglycerol (n-C14:1) + H2O → Glycerophosphoglycerol + H+ + tetradecenoate (n-C14:1)  (cytosol)
   Genes: 265669.14.peg.1268

161. Lysophospholipase L2 (2-acylglycerophosphoglycerol, n-C16:0)
   2-Acyl-sn-glycero-3-phosphoglycerol (n-C16:0) + H2O → Glycerophosphoglycerol + H+ + Hexadecanoate (n-C16:0)  (cytosol)
   Genes: 265669.14.peg.1268

162. Lysophospholipase L2 (2-acylglycerophosphoglycerol, n-C16:1)
   2-Acyl-sn-glycero-3-phosphoglycerol (n-C16:1) + H2O → Glycerophosphoglycerol + H+ + Hexadecenoate (n-C16:1)  (cytosol)
   Genes: 265669.14.peg.1268

163. Lysophospholipase L2 (2-acylglycerophosphoglycerol, n-C18:0)
   2-Acyl-sn-glycero-3-phosphoglycerol (n-C18:0) + H2O → Glycerophosphoglycerol + H+ + octadecanoate (n-C18:0)  (cytosol)
   Genes: 265669.14.peg.1268

164. Lysophospholipase L2 (2-acylglycerophosphoglycerol, n-C18:1)
   2-Acyl-sn-glycero-3-phosphoglycerol (n-C18:1) + H2O → Glycerophosphoglycerol + H+ + octadecenoate (n-C18:1)  (cytosol)
   Genes: 265669.14.peg.1268

Subsystem: Glycerophospholipid metabolism